Phenylpropanoid biosynthesis in an organism or community that the file does not name
Subsystem of S26_minglc_871_04-11-2021 (andreas-wagner-uzh/community-assembly-2022), a genome-scale metabolic model of an organism or community that the file does not name. It holds 4 reactions.
The model file names no subsystems; reactions are grouped by the subsystem or pathway that their identifiers have in BiGG, VMH, KEGG or MetaCyc, so a group may be only a fragment of its pathway.

reaction | equation | compartment | EC | gene rule | PMID
R01941: 3,4-Dihydroxyphenylacetaldehyde:NADP+ oxidoreductase | NADPH + H+ + Caffeoyl-CoA => NADP + CoA + Caffeyl aldehyde | cytosol | - | - | -
R06574: caffeic aldehyde:3,4-dihydroxy-trans-cinnamate 3-O-methyltransferase | S-Adenosyl-L-methionine + Caffeyl aldehyde => S-Adenosyl-homocysteine + Ferulaldehyde | cytosol | - | - | -
R05700: Coniferyl aldehyde:NAD oxidoreductase | H2O + NAD + Ferulaldehyde => NADH + H+ + Ferulate | cytosol | - | - | -
R08815: trans-cinnamate,NADPH:oxygen oxidoreductase (4-hydroxylating) | NADPH + O2 + H+ + Cinnamoyl-CoA => H2O + NADP + 4-Coumaroyl-CoA | cytosol | - | - | -